One subsystem of C_perfringens_S107 (behzadk/ParaGEM), a genome-scale metabolic model of an organism or community that the file does not name: 21 reactions and 20 genes.
The model file names no subsystems; reactions are grouped by the subsystem or pathway that their identifiers have in BiGG, VMH, KEGG or MetaCyc, so a group may be only a fragment of its pathway.

reaction | equation | compartment | EC | gene rule | PMID
Adenylosuccinate synthase | L-Aspartate + GTP + IMP → N6-(1,2-Dicarboxyethyl)-AMP + GDP + 2 H+ + Phosphate | cytosol | 6.3.4.4 | ABG82829_1 | -
Adenylsuccinate lyase | N6-(1,2-Dicarboxyethyl)-AMP ⇌ AMP + Fumarate | cytosol | 4.3.2.2 | ABG83103_1 | -
Adenylosuccinate lyase | (S)-2-[5-Amino-1-(5-phospho-D-ribosyl)imidazole-4-carboxamido]succinate ⇌ 5-Amino-1-(5-Phospho-D-ribosyl)imidazole-4-carboxamide + Fumarate | cytosol | 4.3.2.2 | ABG83103_1 | -
Phosphoribosylaminoimidazolecarboxamide formyltransferase | 10-Formyltetrahydrofolate + 5-Amino-1-(5-Phospho-D-ribosyl)imidazole-4-carboxamide ⇌ 5-Formamido-1-(5-phospho-D-ribosyl)imidazole-4-carboxamide + 5,6,7,8-Tetrahydrofolate | cytosol | 2.1.2.3 | ABG83187_1 | -
IMP cyclohydrolase | H2O + IMP ⇌ 5-Formamido-1-(5-phospho-D-ribosyl)imidazole-4-carboxamide | cytosol | 3.5.4.10 | ABG83187_1 | -
Phosphoribosylglycinamide formyltransferase | 10-Formyltetrahydrofolate + N1-(5-Phospho-D-ribosyl)glycinamide ⇌ N2-Formyl-N1-(5-phospho-D-ribosyl)glycinamide + H+ + 5,6,7,8-Tetrahydrofolate | cytosol | 2.1.2.2 | ABG82285_1 | -
Phosphoribosylformylglycinamidine synthase | ATP + N2-Formyl-N1-(5-phospho-D-ribosyl)glycinamide + L-Glutamine + H2O → ADP + 2-(Formamido)-N1-(5-phospho-D-ribosyl)acetamidine + L-Glutamate + H+ + Phosphate | cytosol | 6.3.5.3 | ABG83402_1 | -
Phosphoribosylaminoimidazole synthase | ATP + 2-(Formamido)-N1-(5-phospho-D-ribosyl)acetamidine → ADP + 5-amino-1-(5-phospho-D-ribosyl)imidazole + 2 H+ + Phosphate | cytosol | 6.3.3.1 | ABG84389_1 | -
Aspartate carbamoyltransferase | L-Aspartate + Carbamoyl phosphate → N-Carbamoyl-L-aspartate + H+ + Phosphate | cytosol | 2.1.3.2 | - | -
Dihydroorotase | (S)-Dihydroorotate + H2O ⇌ N-Carbamoyl-L-aspartate + H+ | cytosol | 3.5.2.3 | ABG84492_1 | -
CTP synthase (glutamine) | ATP + L-Glutamine + H2O + UTP → ADP + CTP + L-Glutamate + 2 H+ + Phosphate | cytosol | 6.3.4.2 | ABG84508_1 | -
Dihydroorotic acid (menaquinone-8) | (S)-Dihydroorotate + Menaquinone 8 → Menaquinol 8 + Orotate | cytosol | - | ABG82811_1 and ABG83622_1 | -
Orotate phosphoribosyltransferase | Orotidine 5'-phosphate + Diphosphate ⇌ Orotate + 5-Phospho-alpha-D-ribose 1-diphosphate | cytosol | 2.4.2.10 | ABG84900_1 | -
Glutamine phosphoribosyldiphosphate amidotransferase | L-Glutamine + H2O + 5-Phospho-alpha-D-ribose 1-diphosphate → L-Glutamate + Diphosphate + 5-Phospho-beta-D-ribosylamine | cytosol | 2.4.2.14 | ABG84309_1 | -
Phosphoribosylglycinamide synthase | ATP + Glycine + 5-Phospho-beta-D-ribosylamine ⇌ ADP + N1-(5-Phospho-D-ribosyl)glycinamide + H+ + Phosphate | cytosol | 6.3.4.13 | ABG84768_1 | -
Dihydoorotic acid dehydrogenase  irreversible | (S)-Dihydroorotate + O2 → Hydrogen peroxide + Orotate | cytosol | 1.3.99.11 | ABG82649_1 and ABG82766_1 | -
IMP dehydrogenase | H2O + IMP + NAD+ → H+ + NADH + Xanthosine 5'-phosphate | cytosol | 1.1.1.205 | ABG83803_1 | -
GMP synthase | ATP + L-Glutamine + H2O + Xanthosine 5'-phosphate → AMP + L-Glutamate + GMP + 2 H+ + Diphosphate | cytosol | 6.3.5.2 | ABG84346_1 | -
Guanylate kinase  GMPdATP | DATP + GMP ⇌ DADP + GDP | cytosol | 2.7.4.8 | ABG82421_1 | -
Orotidine-5'-phosphate decarboxylase | H+ + Orotidine 5'-phosphate → CO2 + UMP | cytosol | 4.1.1.23 | ABG83795_1 | -
Phosphoribosylaminoimidazolesuccinocarboxamide synthase | 5-amino-1-(5-phospho-D-ribosyl)imidazole-4-carboxylate + L-Aspartate + ATP → (S)-2-[5-Amino-1-(5-phospho-D-ribosyl)imidazole-4-carboxamido]succinate + ADP + H+ + Phosphate | cytosol | 6.3.2.6 | ABG83396_1 | -

Subsystem: Purine and Pyrimidine Biosynthesis